Glyoxylate and dicarboxylate metabolism in Gardnerella vaginalis
Subsystem of 2702.178 (emmamglass/Gardnerella_Pangenome), a genome-scale metabolic model of Gardnerella vaginalis. It holds 3 reactions and 4 genes.
The model file names no subsystems; reactions are grouped by the subsystem or pathway that their identifiers have in BiGG, VMH, KEGG or MetaCyc, so a group may be only a fragment of its pathway.
Identifiers like gvh:HMPREF9231_0868 are KEGG genes, often of other species, which seem to stand in for this genome's matching genes.

1. 1,2-Ethanediol:Nad+ Oxidoreductase (rxn01305_c), EC 1.1.1.77
   1,2-Ethanediol + NAD ⇌ Glycolaldehyde + NADH + H+  (cytosol)
   Genes: gvh:HMPREF9231_0868

2. Phosphoglycolate Phosphatase, Glyoxysomal (rxn35247_c), EC 3.1.3.18
   2-Phosphoglycolate + H2O → Glycolate + Phosphate  (cytosol)
   Genes: gvg:HMPREF0421_20820 or cgy:CGLY_10085

3. Formyltetrahydrofolate Hydrolase (rxn32194_c), EC 3.5.1.10
   H2O + 10-Formyltetrahydrofolate ⇌ Formate + H+ + Tetrahydrofolate  (cytosol)
   Genes: hae:halTADL_3051

Genes: gvh:HMPREF9231_0868, gvg:HMPREF0421_20820, cgy:CGLY_10085, hae:halTADL_3051